heme degradation I in Phytophthora infestans
Subsystem of phaeogem Phytophthora infestans, a genome-scale metabolic model of Phytophthora infestans. It holds 5 reactions and 24 genes.

1. ORP33 proteins (HEME-OXYGENASE-DECYCLIZING-RXN)
   protoheme + 3 dioxygen + 3 a reduced [NADPH-hemoprotein reductase] + 2 H+ => carbon monoxide + 3 an oxidized [NADPH-hemoprotein reductase] + 3 H2O + (Z,Z)-biliverdin-IX α + Fe2+  (cytosol)
   Genes: PITG_08411T0

2. RXN-19358
   UDP-α-D-glucuronate + (Z,Z)-bilirubin-IX α => UDP + C8-β-glucuronosyl-bilirubin-IX α  (cytosol)
   Genes: (PITG_06878T0 and PITG_06879T0 and PITG_14981T0) or (PITG_22472T0) or (PITG_05764T0) or (PITG_02430T0 and PITG_21853T0) or (PITG_08325T0) or (PITG_04053T0 and PITG_02582T0 and PITG_02261T0 and PITG_02380T0 and PITG_21060T0 and PITG_04042T0 and PITG_02260T0) or (PITG_22471T0 and PITG_21507T0 and PITG_09367T0 and PITG_20048T0 and PITG_09412T0 and PITG_09413T0 and PITG_09296T0) or (PITG_09366T0)

3. RXN-19360
   UDP-α-D-glucuronate + C8-β-glucuronosyl-bilirubin-IX α => UDP + bis(β-glucosyluronate)bilirubin-IX α  (cytosol)
   Genes: (PITG_06878T0 and PITG_06879T0 and PITG_14981T0) or (PITG_22472T0) or (PITG_05764T0) or (PITG_02430T0 and PITG_21853T0) or (PITG_08325T0) or (PITG_04053T0 and PITG_02582T0 and PITG_02261T0 and PITG_02380T0 and PITG_21060T0 and PITG_04042T0 and PITG_02260T0) or (PITG_22471T0 and PITG_21507T0 and PITG_09367T0 and PITG_20048T0 and PITG_09412T0 and PITG_09413T0 and PITG_09296T0) or (PITG_09366T0)

4. RXN-19359
   UDP-α-D-glucuronate + (Z,Z)-bilirubin-IX α => C12-β-glucuronosyl-bilirubin-IX α + UDP  (cytosol)
   Genes: (PITG_02430T0 and PITG_21853T0) or (PITG_05764T0) or (PITG_06878T0 and PITG_06879T0 and PITG_14981T0) or (PITG_22472T0) or (PITG_08325T0) or (PITG_04053T0 and PITG_02582T0 and PITG_02261T0 and PITG_02380T0 and PITG_21060T0 and PITG_04042T0 and PITG_02260T0) or (PITG_22471T0 and PITG_21507T0 and PITG_09367T0 and PITG_20048T0 and PITG_09412T0 and PITG_09413T0 and PITG_09296T0) or (PITG_09366T0)

5. RXN-19361
   UDP-α-D-glucuronate + C12-β-glucuronosyl-bilirubin-IX α => UDP + bis(β-glucosyluronate)bilirubin-IX α  (cytosol)
   Genes: (PITG_05764T0) or (PITG_06878T0 and PITG_06879T0 and PITG_14981T0) or (PITG_02430T0 and PITG_21853T0) or (PITG_22472T0) or (PITG_08325T0) or (PITG_04053T0 and PITG_02582T0 and PITG_02261T0 and PITG_02380T0 and PITG_21060T0 and PITG_04042T0 and PITG_02260T0) or (PITG_22471T0 and PITG_21507T0 and PITG_09367T0 and PITG_20048T0 and PITG_09412T0 and PITG_09413T0 and PITG_09296T0) or (PITG_09366T0)

Genes: PITG_08411T0, PITG_06878T0, PITG_06879T0, PITG_14981T0, PITG_22472T0, PITG_05764T0, PITG_02430T0, PITG_21853T0, PITG_08325T0, PITG_04053T0, PITG_02582T0, PITG_02261T0, PITG_02380T0, PITG_21060T0, PITG_04042T0, PITG_02260T0, PITG_22471T0, PITG_21507T0, PITG_09367T0, PITG_20048T0, PITG_09412T0, PITG_09413T0, PITG_09296T0, PITG_09366T0